Reactions with no subsystem in Coxiella burnetii CbuK_Q154
Subsystem of 434924.5 (emmamglass/Bacterial_Pathogens_GENRE_Database), a genome-scale metabolic model of Coxiella burnetii CbuK_Q154. It holds 104 reactions and 121 genes.
The model names genes by KEGG entries, such as anx:ACH33_00660. These are probably homologs, not this organism's own genes.

1. menaquinol:O2 oxidoreductase (H+-transporting), EC 1.10.3.12
   O2 + 2 Menaquinol <=> 2 mql7 + 2 H2O  (cytosol)
   Genes: anx:ACH33_00660 or gmc:GY4MC1_3786 or pprt:ET464_14165

2. Pled, EC 2.7.7.65
   2 GTP <=> cdiGMP + 2 PPi + 2 H+  (cytosol)
   Genes: twi:Thewi_2301 or metp:C1M51_08315 or mbu:Mbur_2108 or dti:Desti_1778 or mai:MICA_2186 or din:Selin_0942

3. Phosphodiesterase (Misleading), EC 3.1.4.52
   H2O + cdiGMP <=> 5'-Phosphoguanylyl(3'->5')guanosine + H+  (cytosol)
   Genes: vvu:VV2_0138

4. (Deoxyribonucleotide)n:5'-phospho-(deoxyribonucleotide)m ligase (AMP-forming), EC 6.5.1.1
   DNA 5'-phosphate + ATP <=> DNA + PPi + AMP  (cytosol)
   Genes: ppz:H045_08195 or cbc:CbuK_0042

5. (Deoxyribonucleotide)n:5'-phospho-(deoxyribonucleotide)m ligase (AMP-forming, NMN-forming), EC 6.5.1.2
   NAD + DNA 5'-phosphate <=> Nicotinamide ribonucleotide + AMP + DNA  (cytosol)
   Genes: rmc:RMONA_03735 or cbc:CbuK_1296 or rum:CK1_05510

6. Se-Adenosylselenohomocysteine hydrolase, EC 3.3.1.1
   Se-Adenosylselenohomocysteine + H2O <=> Selenohomocysteine + Adenosine  (cytosol)
   Genes: sld:T261_7013 or cbc:CbuK_2083

7. ATP:adenylylsulfate 3'-phosphotransferase, EC 2.7.1.25
   ATP + Adenylylselenate <=> 3'-Phosphoadenylylselenate + ADP + H+  (cytosol)
   Genes: pmob:HG718_01310 or rpe:RPE_1761 or rpd:RPD_1153 or nio:NITINOP_1277 or sno:Snov_3279

8. Starch Synthase, EC 2.4.1.21
   ADPglucose <=> Amylose + ADP  (cytosol)
   Genes: mvc:MSVAZ_0027 or ahz:APS56_05260

9. UDP-N-acetyl-D-glucosamine:protein-O-beta-N-acetyl-D-glucosaminyl transferase, EC 2.4.1.255
   UDP-N-acetylglucosamine + [Protein]-L-serine <=> UDP + [Protein]-3-O-(N-acetyl-D-glucosaminyl)-L-serine  (cytosol)
   Genes: dwd:DSCW_11520 or mko:MKLM6_3566 or bfz:BAU07_15440

10. Udp Glucose Nad 6 Oxidoreductase
   NAD + UDP-glucose + H2O => NADH + UDPglucuronate + 4 H+  (cytosol)
   Genes: cbc:CbuK_1575 or cbc:CbuK_0714

11. 3'(2'),5'-BISPHOSPHATE-NUCLEOTIDASE-RXN, EC 3.1.3.7
   Adenosine 3-5-bisphosphate + H2O => Phosphate + AMP  (cytosol)
   Genes: cbd:CBUD_1466 or cac:CA_C1092 or kst:KSMBR1_2007 or cbc:CbuK_1553 or dal:Dalk_2742

12. N-Acetylmuramoyl-Ala amidohydrolase, EC 3.5.1.28
   N-Acetylmuramoyl-Ala + H2O <=> N-Acetyl-D-muramoate + L-Alanine  (cytosol)
   Genes: bmd:BMD_4084 or pms:KNP414_01230 or crz:D1345_13185 or brr:C1N80_05275 or cbc:CbuK_0954 or bmeg:BG04_76 or vfl:AL536_19105

13. Protein biosynthesis
   0.5 L-Alanine + 0.25 L-Arginine + 0.5 L-Asparagine + 0.5 L-Aspartate + 0.05 L-Cysteine + 0.25 L-Glutamine + 0.5 L-Glutamate + 0.5 Glycine + 0.05 L-Histidine + 0.5 L-Isoleucine + 0.5 L-Leucine + 0.5 L-Lysine + 0.25 L-Methionine + 0.5 L-Phenylalanine + 0.25 L-Proline + 0.5 L-Serine + 0.5 L-Threonine + 0.05 L-Tryptophan + 0.25 L-Tyrosine + 0.5 L-Valine + H2O + 20 ATP => Protein biosynthesis + 20 ADP + 20 Phosphate  (cytosol)

14. Biomass Reaction
   0.4 Protein biosynthesis + 0.15 RNA transcription + 0.05 DNA replication + 0.05 Lipid + 0.2 Cofactor Pool + 20 H2O + 20 ATP => Biomass + 20 ADP + 20 Phosphate  (cytosol)

15. Protein synthesis (B. subtilis)
   0.4928 L-Glutamate + 0.7723 Glycine + 0.5051 L-Alanine + 0.6114 L-Lysine + 0.2801 L-Aspartate + 0.3653 L-Arginine + 0.4928 L-Glutamine + 0.4091 L-Serine + 0.2145 L-Methionine + 0.1028 L-Tryptophan + 0.3329 L-Phenylalanine + 0.2097 L-Tyrosine + 0.1073 L-Cysteine + 0.6555 L-Leucine + 0.1546 L-Histidine + 0.3041 L-Proline + 0.2801 L-Asparagine + 0.5807 L-Valine + 0.3526 L-Threonine + 0.5107 L-Isoleucine <=> Protein  (cytosol)

16. Ubiquitin Thiolesterase Otubain-Like Protein, EC 3.4.-.-
   N6,N6,N6-Trimethyl-L-lysine + Protein <=> Protein N6,N6,N6-trimethyl-L-lysine + H2O  (cytosol)

17. rxn05787
   Protein <=> L-Glutamyl-tRNA-Glu  (cytosol)

18. L Glutamate Trna Glu Ligase Amp Forming
   33 ATP + 26 L-Glutamate + 12 tRNA-Glu <=> 22 PPi + 43 AMP + 39 H+ + 6 L-Glutamyl-tRNA-Glu  (cytosol)

19. Glutamyl-tRNA synthetase, mitochondrial
   ATP + L-Glutamate <=> PPi + AMP + L-Glutamyl-tRNA-Glu  (cytosol)

20. tRNA-guanine:queuine tRNA-ribosyltransferase, EC 2.4.2.29
   Base Q + tRNA guanine <=> tRNA queuine + Guanine  (cytosol)
   Genes: dex:HWD60_19000 or cbc:CbuK_0936

21. (FeFe)-hydrogenase, EC 1.12.7.2, 1.12.99.-
   2 Reducedferredoxin + 2 H+ <=> 2 Oxidizedferredoxin + H2  (cytosol)
   Genes: teu:TEU_02005 or kpf:IX53_06785 or atm:ANT_22050

22. rxn41598_c, EC 1.18.6.2
   40 H2O + 40 ATP + N2 + 12 Reduced-ferredoxins <=> 40 ADP + 40 Phosphate + 2 NH3 + 26 H+ + 3 H2 + 12 Oxidized-ferredoxins  (cytosol)

23. NADH:(quinone-acceptor) oxidoreductase, EC 1.6.5.2
   Vitamin K + NADH + H+ <=> Reduced Vitamin K + NAD  (cytosol)
   Genes: dat:HRM2_16600 or cbc:CbuK_1809 or esj:SJ05684_b55300

24. rxn03282, EC 1.1.1.1
   5beta-Cholestane-3alpha,7alpha,26-triol + NAD <=> 3alpha,7alpha-Dihydroxy-5beta-cholestan-26-al + NADH + H+  (cytosol)
   Genes: jar:G7057_08870

25. CTP,CTP,ATP:tRNA cytidylyl,cytidylyl,adenylyltransferase, EC 2.7.7.72
   tRNA precursor + ATP + 2 CTP <=> tRNA with a 3' CCA end + 3 PPi  (cytosol)
   Genes: taci:TDSAC_1224 or cbd:CBUD_0056 or mkc:kam1_162 or tbd:Tbd_2360

26. ATP:tRNA adenylyltransferase, EC 2.7.7.72
   tRNA with a 3' CC + ATP <=> PPi + H+ + tRNA with a 3' CCA end  (cytosol)
   Genes: taci:TDSAC_1224 or cbd:CBUD_0056 or mkc:kam1_162 or tbd:Tbd_2360

27. CTP:tRNA cytidylyltransferase, EC 2.7.7.72
   CTP + tRNA precursor <=> tRNA with a 3' cytidine + PPi  (cytosol)
   Genes: taci:TDSAC_1224 or cbd:CBUD_0056 or mkc:kam1_162 or tbd:Tbd_2360

28. CTP:tRNA cytidylyltransferase, EC 2.7.7.72
   CTP + tRNA with a 3' cytidine <=> tRNA with a 3' CC + PPi + H+  (cytosol)
   Genes: taci:TDSAC_1224 or cbd:CBUD_0056 or mkc:kam1_162 or tbd:Tbd_2360

29. Atp R Mevalonate 5 Phosphotransferase
   2 Mevalonic acid + 9 ATP => 9 5-phosphomevalonate + 9 ADP + 11 H+  (cytosol)
   Genes: cbu:CBU_0609 or cbc:CbuK_1442

30. Acylphosphatase, EC 3.6.1.7
   1,3-Bisphospho-D-glycerate + H2O => Phosphate + H+ + 3-Phosphoglycerate  (cytosol)
   Genes: cbs:COXBURSA331_A0091

31. ATP:N-acetyl-D-glucosamine 1-phosphotransferase, EC 2.7.1.162
   N-Acetyl-beta-D-glucosamine + ATP <=> 2-acetamido-2-deoxy-1-O-phosphonato-alpha-D-glucopyranose + ADP + H+  (cytosol)
   Genes: ecog:FIV45_00980 or sme:SMc02757 or cbd:CBUD_2075

32. L-lysine:[tRNA(Ile2)]-cytidine34 ligase (AMP-forming), EC 6.3.4.19
   [tRNA(Ile2)]-cytidine34 + ATP + L-Lysine <=> [tRNA(Ile2)]-lysidine34 + H2O + PPi + AMP  (cytosol)
   Genes: cbu:CBU_1509 or aft:BBF96_15210

33. dTDPglucose 4-epimerase, EC 5.1.3.2
   dTDPglucose <=> dTDP-galactose  (cytosol)
   Genes: cbd:CBUD_0690 or cbc:CbuK_0697 or cbu:CBU_0681

34. L-serine:tRNASec ligase (AMP-forming), EC 6.1.1.11
   tRNA(Sec) + ATP + L-Serine <=> L-Seryl-tRNA(Sec) + 2 ADP + PPi + AMP  (cytosol)
   Genes: cbc:CbuK_1053

35. 2-Methyl-3-oxopropanoate:NAD+ oxidoreductase (CoA-propanoylating), EC 1.2.1.27
   3-Oxo-2-methylpropanoate + NAD + CoA <=> NADH + CO2 + Propionyl-CoA  (cytosol)
   Genes: cbc:CbuK_0910

36. Methanol Hydrogen Peroxide Oxidoreductase, EC 1.11.1.21, 1.11.1.6, 1.11.1.7
   Methanol + H2O2 => Formaldehyde + 2 H2O  (cytosol)
   Genes: cbc:CbuK_0476 or rsa:RSal33209_0845

37. Cyanoglycoside glucohydrolase, EC 3.2.1.21
   Cyanoglycoside + H2O <=> Cyanohydrin + D-Glucose  (cytosol)
   Genes: lxy:O159_27230

38. Os03g0599800 protein, EC 5.4.99.30
   UDP-L-arabinofuranose <=> UDP-L-arabinose  (cytosol)
   Genes: zmm:Zmob_0545

39. Atp:L-Selenomethione S-Adenosyltransferase, EC 2.5.1.6
   H2O + ATP + Selenomethionine <=> Se-Adenosylselenomethionine + Phosphate + PPi + H+  (cytosol)
   Genes: cbc:CbuK_2082

40. Monocarboxylic acid amide amidohydrolase, EC 3.5.1.4
   Monocarboxylic acid amide + H2O <=> NH3 + Carboxylic acid  (cytosol)
   Genes: lagg:B0E33_10030

41. Nicotinate Nucleotide Pyrophosphate Phosphoribosyltransferase Carboxylating
   H+ + 5 PRPP + 3 Quinolinate => 13 CO + 6 PPi + 3 Nicotinate ribonucleotide  (cytosol)
   Genes: cbc:CbuK_1957

42. Dihydrolipoamide Dehydrogenase, EC 1.8.1.4
   NAD + Dihydrolipoamide <=> NADH + H+ + Lipoamide  (cytosol)
   Genes: cbc:CbuK_1396

43. PYRUVATEDECARB-RXN, EC 1.2.4.1
   Pyruvate + H+ + Lipoamide => S-Acetyldihydrolipoamide + CO2  (cytosol)
   Genes: cbu:CBU_0692 or cbu:CBU_0639 or cbc:CbuK_1398 or cbu:CBU_0693 or cbc:CbuK_1616 or cbs:COXBURSA331_A0804

44. 3-Methyl-2-Oxobutanoate:Lipoamide Oxidoreductase(Decarboxylating And Acceptor-2-Methylpropanoylating), EC 1.2.4.4
   H+ + 3-Methyl-2-oxobutanoate + Lipoamide => S-(2-Methylpropionyl)-dihydrolipoamide + CO2  (cytosol)
   Genes: sta:STHERM_c19760

45. 2-oxoisovalerate dehydrogenase, putative / 3-methyl-2-oxobutanoate dehydrogenase, putative / branched-chain alpha-keto acid dehydrogenase E1 alpha subunit, putative, EC 1.2.4.4
   2-Oxo-3-methylvalerate + H+ + Lipoamide <=> S-(2-Methylbutanoyl)-dihydrolipoamide + CO2  (cytosol)
   Genes: sta:STHERM_c19760

46. 4-Methyl-2-Oxopentanoate:[Dihydrolipoyllysine-Residue (2-Methylpropanoyl)Transferase] Lipoyllysine 2-Oxidoreductase (Decarboxylating, Acceptor-2-Methylpropanoylating), EC 1.2.4.4
   4MOP + Lipoamide <=> S-(3-Methylbutanoyl)-dihydrolipoamide-E + CO2  (cytosol)
   Genes: sta:STHERM_c19760

47. O3-Acetyl-L-serine acetate-lyase (adding hydrogen sulfide), EC 2.5.1.47, 2.5.1.49
   H2S2O3 + O-Acetyl-L-serine + trdrd <=> Acetate + H+ + Sulfite + L-Cysteine + trdox  (cytosol)
   Genes: cbc:CbuK_2075 or salo:EF888_15515

48. biotin synthase (ala-L producing)
   L-Cysteine + Dethiobiotin => L-Alanine + 2 H+ + BIOT  (cytosol)

49. Cofactor Pool
   0.005 BIOT + 0.005 PAN + 0.005 Pyridoxol + 0.005 Folate + 0.005 Nicotinamide + 0.005 ABEE + 0.005 Riboflavin + 0.005 Thiamin + 0.005 Co2+ + 0.005 Mn2+ + 0.005 Mg + 0.005 Na+ + 0.005 Ca2+ + 0.005 Fe2+ + 0.005 K+ + 0.005 Cl- + 0.005 Acetyl-CoA + 0.0005 CoA + 0.0005 FAD + 0.005 NAD + 0.005 NADH + 0.005 NADP + 0.005 NADPH + 0.005 ATP + 0.005 ADP + 0.5 Phosphate + 0.005 PPi + 0.005 GTP + 0.005 GDP => Cofactor Pool  (cytosol)

50. Cytochrome C Oxidase, EC 1.7.2.1, 1.9.3.1
   4 Cytochrome c2+ + O2 + 4 H+ <=> 4 Cytochrome c3+ + 2 H2O  (cytosol)
   Genes: hhy:Halhy_4875 or bul:BW21_3430 or cbs:COXBURSA331_A0944

51. R04989_c, EC 1.14.13.-
   NADPH + O2 + 2-Octaprenyl-6-methoxyphenol => H2O + NADP + ADP + 2-Octaprenyl-6-methoxy-1,4-benzoquinone  (cytosol)
   Genes: cbu:CBU_0075

52. Aconitate Hydratase, Glyoxysome, EC 4.2.1.3
   Citrate <=> Isocitrate  (cytosol)
   Genes: cbc:CbuK_0289

53. glutathione-disulfide reductase, EC 1.8.1.7
   NADH + H+ + Oxidized glutathione <=> NAD + 2 GSH  (cytosol)
   Genes: mzh:Mzhil_1631

54. 2-(S-Glutathionyl)acetyl chloride:glutathione R-transferase, EC 2.5.1.18
   GSH + 2-(S-Glutathionyl)acetyl chloride <=> 2-(S-Glutathionyl)acetyl glutathione  (cytosol)

55. 4-(phosphonooxy)threonine:NAD oxidoreductase, EC 1.1.1.262
   NAD + 4-(Phosphonooxy)-threonine => NADH + CO2 + 3-Amino-2-oxopropyl phosphate  (cytosol)
   Genes: cbs:COXBURSA331_A0104 or rhj:HZY79_12550

56. R04984_c, EC 1.14.13.-
   2-Hexaprenyl-3-methyl-5-hydroxy-6-methoxy-1,4-benzoquinone + H2O + NADP => 2-Hexaprenyl-3-methyl-6-methoxy-1,4-benzoquinone + NADPH + O2 + ADP  (cytosol)
   Genes: cbc:CbuK_0170

57. L-1-Pyrroline-3-hydroxy-5-carboxylate:NAD+ oxidoreductase, EC 1.5.1.12
   2 H2O + NAD + 3-Hydroxy-L-1-pyrroline-5-carboxylate => NADH + ADP + (2S,4R)-2-amino-4-hydroxypentanedioate  (cytosol)
   Genes: cbc:CbuK_1626

58. L-1-Pyrroline-3-hydroxy-5-carboxylate:NADP+ oxidoreductase, EC 1.5.1.12
   2 H2O + NADP + 3-Hydroxy-L-1-pyrroline-5-carboxylate => NADPH + ADP + (2S,4R)-2-amino-4-hydroxypentanedioate  (cytosol)
   Genes: cbc:CbuK_1626

59. [enzyme]-S-sulfanylcysteine:tRNA-uridine sulfurtransferase(ATP-hydrolysing), EC 2.8.1.4
   tRNA uridine + C15812 + ATP <=> C15811 + tRNA containing s2U + PPi + AMP  (cytosol)
   Genes: cbc:CbuK_1014

60. tRNA uridine 5-carboxymethylaminomethyl modification
   5-Formyltetrahydrofolate + tRNA containing s2U + Glycine + AH2 <=> tRNA containing cnm5s2U + H2O + Tetrahydrofolate + A  (cytosol)
   Genes: tle:Tlet_1410 or tav:G4V39_07830 or cbc:CbuK_0029 or hmr:Hipma_0089 or rsm:CMR15_30911 or cbc:CbuK_0031 or cgn:OK18_00295

61. Butanoyl Coa Acceptor 2 3 Oxidoreductase, EC 1.3.8.1
   Butyryl-CoA + A <=> Crotonyl-CoA + AH2  (cytosol)
   Genes: ctc:CTC_01387

62. diphosphate:D-fructose-6-phosphate 1-phosphotransferase, EC 2.7.1.90
   PPi + D-fructose-6-phosphate => ADP + Phosphate + D-fructose-1,6-bisphosphate  (cytosol)
   Genes: cbc:CbuK_1135

63. R05511_c, EC 3.1.1.45
   cis-2-Chlorodienelactone + H2O => 2-Chloromaleylacetate + ADP  (cytosol)
   Genes: aba:Acid345_2787

64. rxn12071
   Cadaverine <=> Lupanine  (cytosol)

65. protoporphyrinogen oxidase (anaerobic), EC 1.3.3.4
   3 Fumarate + ProtoporphyrinogenIX <=> 3 Succinate + Protoporphyrin  (cytosol)

66. Ferrochelatase, mitochondrial
   Protoporphyrin <=> Heme  (cytosol)

67. RNA transcription
   0.5 CTP + 0.5 UTP + 2 ATP + 0.5 GTP + H2O => RNA transcription + 2 ADP + 2 Phosphate + PPi  (cytosol)

68. Pyridoxal 5'-Phosphate Synthase (Glutamine Hydrolyzing), EC 4.3.3.6
   NH3 + ribose-5-phosphate + Glyceraldehyde3-phosphate => 4 H2O + Phosphate + Pyridoxal phosphate + H+  (cytosol)

69. R Mevalonate Nadp Oxidoreductase Coa Acylating
   2 NADP + 9 CoA + 2 Mevalonic acid => 2 NADPH + 27 H+ + 9 HMG-CoA  (cytosol)

70. CDP-Diacylglycerol pyrophostatase (n-C14:0), EC 3.6.1.26
   CDP-1,2-ditetradecanoylglycerol + H2O <=> 1,2-ditetradecanoyl-sn-glycerol 3-phosphate + CMP + H+  (cytosol)

71. diacylglycerol kinase (n-C14:0), EC 2.7.1.107
   ATP + 1,2-Diacyl-sn-glycerol ditetradecanoyl <=> ADP + 1,2-ditetradecanoyl-sn-glycerol 3-phosphate  (cytosol)

72. 1-tetradecanoyl-sn-glycerol 3-phosphate O-acyltransferase (n-C14:0), EC 2.3.1.51
   1-tetradecanoyl-sn-glycerol 3-phosphate + H+ + Myristoyl-ACP <=> 1,2-ditetradecanoyl-sn-glycerol 3-phosphate + ACP  (cytosol)

73. acyl-ACP:1-acyl-sn-glycerol-3-phosphate 2-O-acyltransferase, EC 2.3.1.51
   Acyl-[acyl-carrier protein] + 1-Acyl-sn-glycerol 3-phosphate <=> 1,2-diacyl-sn-glycerol 3-phosphate + ACP  (cytosol)
   Genes: rbar:AWN76_015210 or cbc:CbuK_0217 or ehh:EHF_0967 or cbu:CBU_1184

74. glycoprotein-phosphatidylinositol phosphatidohydrolase, EC 3.1.4.50
   H2O <=> 1,2-diacyl-sn-glycerol 3-phosphate  (cytosol)

75. acyl-ACP:sn-glycerol-3-phosphate 1-O-acyltransferase, EC 2.3.1.15
   Glycerol-3-phosphate + Acyl-[acyl-carrier protein] <=> 1-Acyl-sn-glycerol 3-phosphate + ACP  (cytosol)
   Genes: nba:CUN60_11540 or cbd:CBUD_1584 or cbu:CBU_1239

76. Butyryl [Acyl Carrier Protein] Malonyl [Acyl Carrier Protein] C Acyltransferase Decarboxylating
   18 H+ + 15 Butyryl-ACP + 4 Malonyl-acyl-carrierprotein- <=> 4 CO2 + 4 3-Oxohexanoyl-[acp] + 15 ACP  (cytosol)

77. glycerol-3-phosphate acyltransferase (C14:0), EC 2.3.1.15
   Glycerol-3-phosphate + Myristoyl-ACP <=> ACP + 1-tetradecanoyl-sn-glycerol 3-phosphate  (cytosol)

78. rxn45209_c
   ATP + ocdca + ACP <=> PPi + AMP  (cytosol)

79. Sodium Pump, EC 3.6.3.9, 7.2.2.l
   H2O [extracellular] + 2 K+ [extracellular] + ATP [cytosol] + 3 Na+ [extracellular] <=> 2 K+ [cytosol] + ADP [cytosol] + Phosphate [cytosol] + H+ [cytosol] + 3 Na+ [cytosol]

80. myristoyl-UDP-glucosyltransferase (monoglucosyl)
   1,2-Diacyl-sn-glycerol ditetradecanoyl + UDP-glucose <=> UDP + Monoglucosyl-1,2 dimyristoylglycerol  (cytosol)

81. myristoyl-UDP-glucosyltransferase (diglucosyl)
   Monoglucosyl-1,2 dimyristoylglycerol + UDP-glucose <=> Diglucosyl-1,2 dimyristoylglycerol + UDP  (cytosol)

82. Lipid composition
   0.005 Phosphatidylglycerophosphate ditetradecanoyl + 0.005 Phosphatidylglycerophosphate dihexadecanoyl + 0.005 Phosphatidylglycerol dioctadecanoyl + 0.005 Diglucosyl-1,2 dipalmitoylglycerol + 0.005 Diglucosyl-1,2 dimyristoylglycerol + 0.005 Monoglucosyl-1,2 dipalmitoylglycerol + 0.005 Monoglucosyl-1,2 dimyristoylglycerol => Lipid  (cytosol)

83. DNA replication
   dATP + 0.5 dCTP + TTP + 0.5 dGTP + 4 ATP + H2O => DNA replication + 4 ADP + 4 Phosphate + PPi  (cytosol)

84. CDP diacylglycerol inositon 3-phosphatidyltransferase
   L-Inositol + CDP-1,2-dihexadecanoylglycerol <=> CMP + H+ + 1-Phosphatidyl-myo-inositol  (cytosol)

85. phospholipase C
   1-Phosphatidyl-myo-inositol + H2O <=> 1,2-Diacyl-sn-glycerol dihexadecanoyl + H+ + Inositol 1-phosphate  (cytosol)

86. palmitoyl-UDP-glucosyltransferase (monoglucosyl)
   UDP-glucose + 1,2-Diacyl-sn-glycerol dihexadecanoyl <=> UDP + Monoglucosyl-1,2 dipalmitoylglycerol  (cytosol)

87. palmitoyl-UDP-glucosyltransferase (diglucosyl)
   Monoglucosyl-1,2 dipalmitoylglycerol + UDP-glucose <=> Diglucosyl-1,2 dipalmitoylglycerol + UDP  (cytosol)

88. acyl-CoA:malonyl-CoA C-acyltransferase (decarboxylating, oxoacyl-, EC 2.3.1.161
   Dihydromonacolin L => 11 NADPH + S-Adenosyl-L-methionine + Acetyl-CoA + 10 H+ + 8 Malonyl-CoA  (cytosol)

89. S-adenosyl-L-methionine:rRNA (guanine-N2-)-methyltransferase, EC 2.1.1.171, 2.1.1.172, 2.1.1.173
   S-Adenosyl-L-methionine + rRNA <=> rRNA containing N2-methylguanine + S-Adenosyl-homocysteine  (cytosol)
   Genes: cbc:CbuK_0007 or paen:P40081_34230 or dsf:UWK_00711 or nmu:Nmul_A2735

90. S-Adenosyl-L-methionine:tRNA (guanine-N1-)-methyltransferase
   S-Adenosyl-L-methionine + tRNA guanine <=> tRNA containing N1-methylguanine + S-Adenosyl-homocysteine + H+  (cytosol)
   Genes: cbd:CBUD_1631

91. Octanoyl [Acp] Sulfur Sulfurtransferase
   2 S + S-Adenosyl-L-methionine + Octanoyl-ACP <=> 5'-Deoxyadenosine + L-Methionine + H+ + Lipoyl-ACP  (cytosol)
   Genes: cbd:CBUD_1351

92. Protein N6 Octanoyl Lysine Sulfur Sulfurtransferase
   S-Adenosyl-L-methionine + 2 S + Protein N6-(octanoyl)lysine <=> L-Methionine + H+ + 5'-Deoxyadenosine + Protein N6-(lipoyl)lysine  (cytosol)
   Genes: cbd:CBUD_1351

93. Acetyl-Coa Carboxylase (Biotin-Dependent), EC 6.4.1.2
   Carboxybiotin-carboxyl-carrier protein + Acetyl-CoA <=> Holo-[carboxylase] + Malonyl-CoA  (cytosol)
   Genes: cbu:CBU_1510 or cbd:CBUD_0957

94. biotin carboxylase, EC 6.3.4.14
   ATP + H2CO3 + Holo-[carboxylase] <=> ADP + Phosphate + H+ + Carboxybiotin-carboxyl-carrier protein  (cytosol)
   Genes: cbc:CbuK_0281

95. Minor Teichoic Acid Synthesis (N=30)
   30 H2O + 30 UDP-glucose + 30 UDP-N-acetyl-D-galactosamine <=> tcam + 30 UDP + 60 H+ + 30 UMP  (cytosol)

96. TECA4S
   H2O + 30 UDP-glucose + 30 UDP-N-acetyl-D-galactosamine <=> 30 UDP + 30 H+ + 30 UMP + tcam  (cytosol)

97. RXN-10033
   NH3 + H+ + 5-Dehydroquinate => 4 H2O + ABEE  (cytosol)

98. Urea Amidohydrolase
   2 H2O + 2 Urea => 2 CO2 + 3 NH3  (cytosol)

99. Phospholipase A2 (phosphatidate, n-C18:0) (periplasm), EC 3.1.1.4
   1,2-dioctadecanoyl-sn-glycerol 3-phosphate + H2O <=> ocdca + 1-octadecanoyl-sn-glycerol 3-phosphate + 2 H+  (cytosol)

100. Lysophospholipase L1 (2-acylglycerophosphotidate, n-C18:0) (periplasm), EC 3.1.1.5
   H2O + 1-octadecanoyl-sn-glycerol 3-phosphate <=> H+ + Glycerol-3-phosphate + ocdca  (cytosol)

101. Phosphatidylglycerol synthase (n-C14:0), EC 2.7.8.5
   CDP-1,2-ditetradecanoylglycerol + Glycerol-3-phosphate <=> Phosphatidylglycerophosphate ditetradecanoyl + CMP  (cytosol)

102. Phosphatidylglycerol synthase (n-C16:0), EC 2.7.8.5
   CDP-1,2-dihexadecanoylglycerol + Glycerol-3-phosphate <=> Phosphatidylglycerophosphate dihexadecanoyl + CMP  (cytosol)

103. cardiolipin synthase (periplasmic, n-C18:0)
   2 Phosphatidylglycerol dioctadecanoyl <=> cardiolipin tetraoctadecanoyl + Glycerol  (cytosol)

104. cardiolipin hydrolase (periplasm, n-C18:0)
   cardiolipin tetraoctadecanoyl + H2O <=> 1,2-dioctadecanoyl-sn-glycerol 3-phosphate + Phosphatidylglycerol dioctadecanoyl  (cytosol)